Inositol phosphate metabolism in Homo sapiens
Subsystem of Generic genome-scale metabolic model of Homo sapiens (QuantitativeBiology/ai-hackathon-humangem), a genome-scale metabolic model of Homo sapiens. It holds 93 reactions and 99 genes.

- 1-phosphatidyl-1D-myo-inositol-4-phosphate + ATP → 1-phosphatidyl-1D-myo-inositol-3,4-bisphosphate + ADP + H+ in the endoplasmic reticulum. Phosphatidylinositol 4-Phosphate 3-Kinase, Endoplasmic Reticulum (EC 2.7.1.68), encoded by PIK3C2B. PMID 9830063.
- 5-pp-inspP5 + H2O → H+ + myo-inositol-hexakisphosphate + Pi in the nucleus. 5-Diphosphoinositol pentakisphosphate diphosphohydrolase (EC 2.7.4.21), encoded by IP6K2 or PPIP5K2 or IP6K3 or PPIP5K1 or IP6K1.
- 1D-myo-inositol-1,3,4,6-tetrakisphosphate + ATP → 1D-myo-inositol-1,3,4,5,6-pentakisphosphate + ADP + H+ in the nucleus. ATP:1D-myo-inositol-1,3,4,6-tetrakisphosphate 5-phosphotransferase (EC 2.7.1.151), encoded by IPMK.
- 1D-myo-inositol-bisdiphosphate-tetrakisphosphate + 2 H2O → 1D-myo-inositol-1,3,4,5,6-pentakisphosphate + H+ + Pi + PPi in the nucleus. inositol-hexakisphosphate 5-kinase (EC 2.7.4.21), encoded by IP6K2 or PPIP5K2 or IP6K3 or PPIP5K1 or IP6K1.
- H2O + PI pool → 1,2-diacylglycerol-LD-PI pool + H+ + inositol-1-phosphate in the cytosol. phosphoinositide phospholipase C (PI pool) (EC 3.1.4.11), encoded by PLCB4 or PLCH1 or PLCD4 or PLCG1 or PLCB2 or PLCE1 or PLCZ1 or PLCH2 or PLCB3 or PLCD3 or PLCB1 or PLCD1 or PLCG2 or PLCXD2. PMID 11509606, 7356635.
- inositol-1-phosphate → glucose-6-phosphate in the cytosol. inositol-3-phosphate synthase (inositol-1-phosphate) (EC 5.5.1.4), encoded by ISYNA1. PMID 12941308.
- glucose-6-phosphate → 1D-myo-inositol-3-phosphate in the cytosol. 1D-myo-inositol-3-phosphate lyase (isomerizing) (EC 5.5.1.4), encoded by ISYNA1.
- 1D-myo-inositol-3-phosphate + H2O → inositol + Pi in the cytosol. 1D-myo-inositol 3-phosphate phosphohydrolase (EC 3.1.3.25), encoded by IMPA1 or IMPA2.
- inositol + O2 → glucuronate + H+ + H2O in the cytosol. myo-Inositol:oxygen oxidoreductase (EC 1.13.99.1), encoded by MIOX. PMID 15504367, 2226462, 6822903.
- H2O + inositol-1-phosphate → inositol + Pi in the cytosol. 1D-myo-inositol 1-phosphate phosphohydrolase (EC 3.1.3.25), encoded by IMPA1 or IMPA2. PMID 1319157, 2829849, 2906139, 2999094.
- ATP + PI pool → 1-phosphatidyl-1D-myo-inositol-3-phosphate + ADP + H+ in the cytosol. ATP:1-phosphatidyl-1D-myo-inositol 3-phosphotransferase (EC 2.7.1.137), encoded by PIK3C3.
- 1-phosphatidyl-1D-myo-inositol-3-phosphate + H2O → PI pool + Pi in the cytosol. 1-Phosphatidyl-1D-myo-inositol 3-phosphate 3-phosphohydrolase (EC 3.1.3.64), encoded by MTMR12 or MTM1. PMID 7556092.
- ATP + PI pool → 1-phosphatidyl-1D-myo-inositol-4-phosphate + ADP + H+ in the cytosol. ATP:1-Phosphatidyl-1D-myo-inositol 4-phosphotransferase (EC 2.7.1.67), encoded by PI4K2B or PI4KB or PI4K2A or PI4KA. PMID 7556092.
- 1-phosphatidyl-1D-myo-inositol-4-phosphate + H2O → PI pool + Pi in the cytosol. ATP:1-Phosphatidyl-1D-myo-inositol 4-phosphotransferase (EC 3.1.3.-), encoded by MTMR1 or MTMR2 or MTMR8 or TNS2 or NT5DC3 or FIG4 or CTDSPL2 or PTPRQ or MTMR6 or INPPL1 or PMPCA or INPP5F or SACM1L. PMID 7556092.
- ATP + PI pool → 1-phosphatidyl-1D-myo-inositol-5-phosphate + ADP + H+ in the cytosol. 1-phosphatidylinositol-4-phosphate 5-kinase (PI pool) (EC 2.7.1.68), encoded by PIP5K1B or PIP5K1A or PIP5KL1 or PIP5K1C. PMID 9211928, 10231032, 11493657, 10358929.
- 1-phosphatidyl-1D-myo-inositol-5-phosphate + ATP → ADP + H+ + phosphatidylinositol-4,5-bisphosphate in the cytosol. ATP:1-phosphatidyl-1D-myo-inositol-5-phosphate 4-phosphotransferase (EC 2.7.1.149), encoded by PIP4K2A or PIP4K2C or PIP4K2B. PMID 9356448, 7567999, 11756679, 9295334, 7567999, 11756679, 9356448, 7556092.
- H2O + phosphatidylinositol-4,5-bisphosphate → 1-phosphatidyl-1D-myo-inositol-4-phosphate + Pi in the cytosol. Phosphatidyl-myo-inositol-4,5-bisphosphate 4-phosphohydrolase (EC 3.1.3.36), encoded by SYNJ2 or OCRL or INPP5E or SYNJ1 or INPP5B.
- 1-phosphatidyl-1D-myo-inositol-4-phosphate + ATP → 1-phosphatidyl-1D-myo-inositol-3,4-bisphosphate + ADP + H+ in the cytosol. ATP:1-phosphatidyl-1D-myo-inositol-4-phosphate 3-phosphotransferase (EC 2.7.1.154), encoded by (PIK3C2A and PIK3C2B) or PIK3C2G or PIK3R5.
- 1-phosphatidyl-1D-myo-inositol-3,4-bisphosphate + H2O → 1-phosphatidyl-1D-myo-inositol-3-phosphate + Pi in the cytosol. 1-phosphatidyl-1D-myo-inositol-3,4-bisphosphate 4-phosphohydrolase (EC 3.1.3.66), encoded by INPP4A or INPP4B.
- 1-phosphatidyl-1D-myo-inositol-3-phosphate + ATP → 1-phosphatidyl-myo-inositol-3,5-bisphosphate + ADP + H+ in the cytosol. ATP:1-phosphatidyl-1D-myo-inositol-3-phosphate 5-phosphotransferase (EC 2.7.1.150), encoded by PIKFYVE. PMID 9211928, 10231032, 11493657, 10358929.
- 1-phosphatidyl-myo-inositol-3,5-bisphosphate + H2O → 1-phosphatidyl-1D-myo-inositol-3-phosphate + Pi in the cytosol. 1-phosphatidyl-myo-inositol-3,5-bisphosphate hydrolysis (EC 3.1.3.-), encoded by MTMR7 or MTMR1 or MTMR2 or MTMR8 or TNS2 or NT5DC3 or FIG4 or SGPP1 or CTDSPL2 or PTPRQ or MTMR6 or DUSP11 or MTMR14 or INPPL1 or PMPCA or INPP5F or ASB12 or PLPP6 or SACM1L or MDP1.
- 1-phosphatidyl-1D-myo-inositol-3-phosphate + ATP → 1-phosphatidyl-1D-myo-inositol-3,4-bisphosphate + ADP + H+ in the cytosol. 1-phosphatidylinositol-4-phosphate 5-kinase (EC 2.7.1.68), encoded by PIP5K1B or PIP5K1A or PIP5KL1 or PIP5K1C.
- 1-phosphatidyl-1D-myo-inositol-3,4-bisphosphate + H2O → 1-phosphatidyl-1D-myo-inositol-4-phosphate + Pi in the cytosol. 1-Phosphatidyl-1D-myo-inositol 3,4-bisphosphate 3-phosphohydrolase (EC 3.1.3.67), encoded by TPTE2 or PTEN.
- 1-phosphatidyl-1D-myo-inositol-4-phosphate + ATP → ADP + H+ + phosphatidylinositol-4,5-bisphosphate in the cytosol. ATP:1-phosphatidyl-1D-myo-inositol-4-phosphate 5-phosphotransferase (EC 2.7.1.68), encoded by PIP5K1B or PIP5K1A or PIP5KL1 or PIP5K1C.
- H2O + phosphatidylinositol-4,5-bisphosphate → 1-phosphatidyl-1D-myo-inositol-5-phosphate + Pi in the cytosol. 1-phosphatidyl-1D-myo-inositol-4,5-bisphosphate 4-phosphohydrolase (EC 3.1.3.78), encoded by PIP4P2 or PIP4P1.
- 1-phosphatidyl-1D-myo-inositol-5-phosphate + H2O → PI pool + Pi in the cytosol. phosphatidylinositol-3,4,5-trisphosphate 3-phosphatase (EC 3.1.3.67), encoded by TPTE2 or PTEN. PMID 7556092, 9367831.
- 1-phosphatidyl-1D-myo-inositol-5-phosphate + ATP → 1-phosphatidyl-myo-inositol-3,5-bisphosphate + ADP + H+ in the cytosol. phosphatidylinositol 3-kinase (1-phosphatidyl-1D-myo-inositol-5-phosphate) (EC 2.7.1.137), encoded by PIK3C3. PMID 9211928, 9043658, 11493657, 10358929.
- 1-phosphatidyl-1D-myo-inositol-5-phosphate + ATP → ADP + H+ + phosphatidylinositol-3,5-bisphosphate in the cytosol. phosphatidylinositol 3-kinase (1-phosphatidyl-1D-myo-inositol-5-phosphate) (EC 2.7.1.137), encoded by PIK3C3.
- H2O + phosphatidylinositol-3,5-bisphosphate → 1-phosphatidyl-1D-myo-inositol-5-phosphate + Pi in the cytosol. phosphatidylinositol-3,5-bisphosphate hydrolysis (EC 3.1.3.-), encoded by MTMR7 or PHPT1 or MTMR1 or MTMR2 or MTMR8 or TNS2 or NT5DC3 or FIG4 or NT5C or CTDSPL2 or PTPRQ or MTMR6 or MTMR14 or INPPL1 or PMPCA or INPP5F or NT5M or PLPP6 or SACM1L or MDP1. PMID 7556092.
- ATP + phosphatidylinositol-3,5-bisphosphate → ADP + H+ + phosphatidylinositol-3,4,5-trisphosphate in the cytosol. 1-phosphatidylinositol-4-phosphate 5-kinase (EC 2.7.1.68), encoded by PIP5K1A or PIP5KL1 or PIP5K1C. PMID 9211928, 10231032, 11493657, 10358929.
- H2O + phosphatidylinositol-3,4,5-trisphosphate → phosphatidylinositol-4,5-bisphosphate + Pi in the cytosol. Phosphatidylinositol-3,4,5-trisphosphate 3-phosphohydrolase (EC 3.1.3.67), encoded by TPTE2 or PTEN.
- ATP + phosphatidylinositol-4,5-bisphosphate → ADP + H+ + phosphatidylinositol-3,4,5-trisphosphate in the cytosol. ATP:1-phosphatidyl-1D-myo-inositol-4,5-bisphosphate 3-phosphotransferase (EC 2.7.1.153), encoded by (PIK3CA and PIK3R1) or PIK3CB or PIK3R2 or PIK3CG or PIK3R3 or PIK3R5 or PIK3CD.
- H2O + phosphatidylinositol-3,4,5-trisphosphate → 1-phosphatidyl-1D-myo-inositol-3,4-bisphosphate + Pi in the cytosol. 1-phosphatidyl-1D-myo-inositol-3,4,5-trisphosphate 5-phosphohydrolase (EC 3.1.3.-), encoded by MTMR7 or MTMR2 or MTMR8 or TNS2 or NT5DC3 or FIG4 or CTDSPL2 or PTPRQ or MTMR6 or INPPL1 or INPP5F or ASB12 or PLPP6 or SACM1L or MDP1. PMID 7556092.
- 1-phosphatidyl-1D-myo-inositol-3,4-bisphosphate + ATP → ADP + H+ + phosphatidylinositol-3,4,5-trisphosphate in the cytosol. 1-phosphatidylinositol-4-phosphate 5-kinase (EC 2.7.1.68), encoded by PIP5K1B or PIP5K1A or PIP5KL1 or PIP5K1C. PMID 9211928, 10231032, 11493657, 10358929.
- H2O + phosphatidylinositol-3,4,5-trisphosphate → phosphatidylinositol-3,5-bisphosphate + Pi in the cytosol. phosphatidylinositol-3,4,5-trisphosphate 3-phosphatase (EC 3.1.3.67), encoded by TPTE2 or PTEN. PMID 7556092.
- H2O + phosphatidylinositol-4,5-bisphosphate → 1,2-diacylglycerol-LD-PI pool + D-myo-inositol-1,4,5-trisphosphate + H+ in the cytosol. 1-Phosphatidyl-1D-myo-inositol-4,5-bisphosphate inositoltrisphosphohydrolase (EC 3.1.4.11), encoded by PLCB4 or PLCH1 or PLCD4 or PLCG1 or PLCB2 or PLCE1 or PLCZ1 or PLCH2 or PLCB3 or PLCD3 or PLCB1 or PLCD1 or PLCG2 or PLCXD2.
- D-myo-inositol-1,4,5-trisphosphate + H2O → 1D-myo-inositol-1,4-bisphosphate + Pi in the cytosol. D-myo-Inositol-1,4,5-trisphosphate 5-phosphohydrolase (EC 3.1.3.56), encoded by INPP5A or INPP5K or INPP5J.
- 1D-myo-inositol-1,4-bisphosphate + H2O → 1D-myo-inositol-4-phosphate + Pi in the cytosol. D-myo-Inositol-1,4-bisphosphate 1-phosphohydrolase (EC 3.1.3.57), encoded by INPP1.
- 1D-myo-inositol-4-phosphate + H2O → inositol + Pi in the cytosol. 1D-myo-inositol 4-phosphate phosphohydrolase (EC 3.1.3.25), encoded by IMPA1 or IMPA2.
- 1D-myo-inositol-1,4-bisphosphate + H2O → inositol-1-phosphate + Pi in the cytosol. 1D-myo-inositol-1,4-bisphosphate hydrolysis, no gene assigned.
- ATP + D-myo-inositol-1,4,5-trisphosphate → 1D-myo-inositol-1,3,4,5-tetrakisphosphate + ADP + H+ in the cytosol. ATP:1D-myo-inositol-1,4,5-trisphosphate 3-phosphotransferase (EC 2.7.1.127), encoded by ITPKC or ITPKA or ITPKB.
- 1D-myo-inositol-1,3,4,5-tetrakisphosphate + H2O → D-myo-inositol-1,4,5-trisphosphate + Pi in the cytosol. D-myo-Inositol 1,3,4,5-tetrakisphosphate 3-phosphohydrolase (EC 3.1.3.62), encoded by MINPP1.
- ATP + D-myo-inositol-1,4,5-trisphosphate → 1D-myo-inositol-1,4,5,6-tetrakisphosphate + ADP + H+ in the cytosol. ATP:1D-myo-inositol-1,4,5-trisphosphate 6-phosphotransferase (EC 2.7.1.151), encoded by IPMK.
- 1D-myo-inositol-1,4,5,6-tetrakisphosphate + ATP → 1D-myo-inositol-1,3,4,5,6-pentakisphosphate + ADP + H+ in the cytosol. ATP:1D-myo-inositol-1,4,5,6-tetrakisphosphate 3-phosphotransferase (EC 2.7.1.151), encoded by IPMK.
- 1D-myo-inositol-1,3,4,5,6-pentakisphosphate + ADP + H+ ⇌ 1D-myo-inositol-3,4,5,6-tetrakisphosphate + ATP in the cytosol. ATP:1D-myo-inositol-3,4,5,6-tetrakisphosphate 1-phosphotransferase (EC 2.7.1.134), encoded by ITPK1.
- 1D-myo-inositol-1,3,4,5,6-pentakisphosphate + ATP → ADP + H+ + myo-inositol-hexakisphosphate in the cytosol. ATP:1D-myo-inositol 1,3,4,5,6-pentakisphosphate 2-phosphotransferase (EC 2.7.1.158), encoded by IPPK.
- ATP + myo-inositol-hexakisphosphate → 5-pp-inspP5 + ADP in the cytosol. ATP:1D-myo-inositol-hexakisphosphate 5-phosphotransferase (EC 2.7.4.21), encoded by IP6K2 or PPIP5K2 or IP6K3 or PPIP5K1 or IP6K1.
- 5-pp-inspP5 + H2O → H+ + myo-inositol-hexakisphosphate + Pi in the cytosol. 5-Diphosphoinositol pentakisphosphate diphosphohydrolase (EC 3.6.1.52), encoded by NUDT10 or NUDT4 or NUDT11 or NUDT3.
- 5-pp-inspP5 + ATP → 1D-myo-inositol-bisdiphosphate-tetrakisphosphate + ADP in the cytosol. ATP:1D-myo-inositol-5-diphosphate-pentakisphosphate phosphotransferase (EC 2.7.4.24), encoded by PPIP5K2 or PPIP5K1.
- 1D-myo-inositol-bisdiphosphate-tetrakisphosphate + 2 H2O → 1D-myo-inositol-1,3,4,5,6-pentakisphosphate + H+ + Pi + PPi in the cytosol. inositol-hexakisphosphate 5-kinase (EC 2.7.4.21), encoded by IP6K2 or PPIP5K2 or IP6K3 or PPIP5K1 or IP6K1.
- 1D-myo-inositol-1,3,4,5,6-pentakisphosphate + H2O → 1D-myo-inositol-1,4,5,6-tetrakisphosphate + Pi in the cytosol. inositol polyphosphate multikinase (1D-myo-inositol-1,3,4,5,6-pentakisphosphate) (EC 2.7.1.-), encoded by IPMK.
- 1D-myo-inositol-1,4,5,6-tetrakisphosphate + H2O → D-myo-inositol-1,4,5-trisphosphate + Pi in the cytosol. 1D-myo-inositol-1,4,5,6-tetrakisphosphate hydrolysis, no gene assigned.
- 1D-myo-inositol-1,3,4,5-tetrakisphosphate + H2O → 1D-myo-inositol-1,3,4-trisphosphate + Pi in the cytosol. D-myo-Inositol 1,3,4,5-tetrakisphosphate 5-phosphohydrolase (EC 3.1.3.56, 3.1.3.86), encoded by INPP5A or INPP5K or INPP5D or INPP5J.
- 1D-myo-inositol-1,3,4-trisphosphate + ATP → 1D-myo-inositol-1,3,4,5-tetrakisphosphate + ADP + H+ in the cytosol. ATP:1D-myo-inositol-1,3,4-trisphosphate 5-phosphotransferase (EC 2.7.1.159), encoded by ITPK1.
- 1D-myo-inositol-1,3,4-trisphosphate + ATP → 1D-myo-inositol-1,3,4,6-tetrakisphosphate + ADP + H+ in the cytosol. ATP:1D-myo-inositol-1,3,4-trisphosphate 6-phosphotransferase (EC 2.7.1.159), encoded by ITPK1.
- 1D-myo-inositol-1,3,4,6-tetrakisphosphate + ATP → 1D-myo-inositol-1,3,4,5,6-pentakisphosphate + ADP + H+ in the cytosol. ATP:1D-myo-inositol-1,3,4,6-tetrakisphosphate 5-phosphotransferase (EC 2.7.1.140), encoded by IPMK.
- 1D-myo-inositol-1,3,4-trisphosphate + H2O → 1D-myo-inositol-3,4-bisphosphate + Pi in the cytosol. D-myo-Inositol 1,3,4-trisphosphate 1-phosphohydrolase (EC 3.1.3.57), encoded by INPP1.
- 1D-myo-inositol-3,4-bisphosphate + H2O → 1D-myo-inositol-3-phosphate + Pi in the cytosol. D-myo-Inositol-3,4-bisphosphate 4-phosphohydrolase (EC 3.1.3.66), encoded by INPP4A or INPP4B.
- 1D-myo-inositol-1,3,4-trisphosphate + H2O → inositol-1,3-bisphosphate + Pi in the cytosol. 1D-myo-inositol-1,3,4-trisphosphate hydrolysis, no gene assigned.
- H2O + inositol-1,3-bisphosphate → inositol-1-phosphate + Pi in the cytosol. D-myo-Inositol-1,3-bisphosphate 3-phosphohydrolase (EC 3.1.3.64), encoded by MTM1.
- 1-phosphatidyl-1D-myo-inositol-4-phosphate + H2O → 1,2-diacylglycerol-LD-PI pool + 1D-myo-inositol-1,4-bisphosphate + H+ in the cytosol. phosphoinositide phospholipase C (1-phosphatidyl-1D-myo-inositol-4-phosphate) (EC 3.1.4.11), encoded by PLCB4 or PLCH1 or PLCD4 or PLCG1 or PLCB2 or PLCE1 or PLCZ1 or PLCH2 or PLCB3 or PLCD3 or PLCB1 or PLCD1 or PLCG2 or PLCXD2.
- 1-phosphatidyl-1D-myo-inositol-3-phosphate + ATP → ADP + H+ + phosphatidylinositol-3,5-bisphosphate in the cytosol. 1-phosphatidylinositol-4-phosphate 5-kinase (EC 2.7.1.68), encoded by PIP5K1B or PIP5K1A or PIP5KL1 or PIP5K1C.
- ATP + PI pool → 1-phosphatidyl-1D-myo-inositol-5-phosphate + ADP + H+ in the Golgi apparatus. 1-phosphatidylinositol-4-phosphate 5-kinase (PI pool) (EC 2.7.1.68), encoded by PIP5K1B or PIP5K1A or PIP5KL1 or PIP5K1C. PMID 9211928, 10231032, 11493657, 10358929.
- 1-phosphatidyl-1D-myo-inositol-5-phosphate + H2O → PI pool + Pi in the Golgi apparatus. phosphatidylinositol-3,4,5-trisphosphate 3-phosphatase (EC 3.1.3.67), encoded by TPTE2 or PTEN. PMID 7556092, 9367831.
- 1-phosphatidyl-1D-myo-inositol-5-phosphate + ATP → 1-phosphatidyl-myo-inositol-3,5-bisphosphate + ADP + H+ in the Golgi apparatus. phosphatidylinositol 3-kinase (1-phosphatidyl-1D-myo-inositol-5-phosphate) (EC 2.7.1.137), encoded by PIK3C3. PMID 9211928, 9043658, 11493657, 10358929.
- ATP + PI pool → 1-phosphatidyl-1D-myo-inositol-5-phosphate + ADP + H+ in the endoplasmic reticulum. 1-phosphatidylinositol-4-phosphate 5-kinase (PI pool) (EC 2.7.1.68), encoded by PIP5K1B or PIP5K1A or PIP5KL1 or PIP5K1C. PMID 9211928, 10231032, 11493657, 10358929.
- 1-phosphatidyl-1D-myo-inositol-5-phosphate + H2O → PI pool + Pi in the endoplasmic reticulum. phosphatidylinositol-3,4,5-trisphosphate 3-phosphatase (EC 3.1.3.67), encoded by TPTE2 or PTEN. PMID 7556092, 9367831.
- ATP + PI pool → 1-phosphatidyl-1D-myo-inositol-3-phosphate + ADP + H+ in the endoplasmic reticulum. ATP:1-phosphatidyl-1D-myo-inositol 3-phosphotransferase (EC 2.7.1.154), encoded by (PIK3C2A and PIK3C2B) or PIK3C2G.
- 1-phosphatidyl-1D-myo-inositol-5-phosphate + ATP → 1-phosphatidyl-myo-inositol-3,5-bisphosphate + ADP + H+ in the endoplasmic reticulum. phosphatidylinositol 3-kinase (1-phosphatidyl-1D-myo-inositol-5-phosphate) (EC 2.7.1.137), encoded by PIK3C3. PMID 9211928, 9043658, 11493657, 10358929.
- 1-phosphatidyl-1D-myo-inositol-5-phosphate + ATP → ADP + H+ + phosphatidylinositol-3,5-bisphosphate in the endoplasmic reticulum. phosphatidylinositol-4-phosphate 3-kinase (EC 2.7.1.154), encoded by (PIK3C2A and PIK3C2B) or PIK3C2G.
- 1D-myo-inositol-1,3,4,5-tetrakisphosphate + ATP → 1D-myo-inositol-1,3,4,5,6-pentakisphosphate + ADP + H+ in the nucleus. inositol polyphosphate multikinase (1D-myo-inositol-1,3,4,5-tetrakisphosphate) (EC 2.7.1.151), encoded by IPMK.
- 1D-myo-inositol-1,4,5,6-tetrakisphosphate + ATP → 1D-myo-inositol-1,3,4,5,6-pentakisphosphate + ADP + H+ in the nucleus. ATP:1D-myo-inositol-1,4,5,6-tetrakisphosphate 3-phosphotransferase (EC 2.7.1.151), encoded by IPMK.
- ATP + D-myo-inositol-1,4,5-trisphosphate → 1D-myo-inositol-1,4,5,6-tetrakisphosphate + ADP + H+ in the nucleus. ATP:1D-myo-inositol-1,4,5-trisphosphate 6-phosphotransferase (EC 2.7.1.151), encoded by IPMK.
- ATP + D-myo-inositol-1,4,5-trisphosphate → 1D-myo-inositol-1,3,4,5-tetrakisphosphate + ADP + H+ in the nucleus. ATP:1D-myo-inositol-1,4,5-trisphosphate 3-phosphotransferase (EC 2.7.1.151), encoded by IPMK.
- H2O + phosphatidylinositol-3,4,5-trisphosphate → phosphatidylinositol-4,5-bisphosphate + Pi in the nucleus. Phosphatidylinositol-3,4,5-trisphosphate 3-phosphohydrolase (EC 3.1.3.67), encoded by PTEN.
- ATP + phosphatidylinositol-4,5-bisphosphate → ADP + H+ + phosphatidylinositol-3,4,5-trisphosphate in the nucleus. ATP:1-phosphatidyl-1D-myo-inositol-4,5-bisphosphate 3-phosphotransferase (EC 2.7.1.153), encoded by PIK3CB or PIK3CG or PIK3CA or PIK3CD.
- H2O + phosphatidylinositol-3,4,5-trisphosphate → 1-phosphatidyl-1D-myo-inositol-3,4-bisphosphate + Pi in the nucleus. 1-phosphatidyl-1D-myo-inositol-3,4,5-trisphosphate 5-phosphohydrolase (EC 3.1.3.36, 3.1.3.86), encoded by INPPL1 or INPP5D.
- 1-phosphatidyl-1D-myo-inositol-3,4-bisphosphate + H2O → 1-phosphatidyl-1D-myo-inositol-4-phosphate + Pi in the nucleus. 1-Phosphatidyl-1D-myo-inositol 3,4-bisphosphate 3-phosphohydrolase (EC 3.1.3.64), encoded by MTM1.
- 1-phosphatidyl-1D-myo-inositol-4-phosphate + ATP → 1-phosphatidyl-1D-myo-inositol-3,4-bisphosphate + ADP + H+ in the nucleus. ATP:1-phosphatidyl-1D-myo-inositol-4-phosphate 3-phosphotransferase (EC 2.7.1.154), encoded by (PIK3C2A and PIK3C2B) or PIK3C2G.
- 1-phosphatidyl-1D-myo-inositol-3,4-bisphosphate + H2O → 1-phosphatidyl-1D-myo-inositol-3-phosphate + Pi in the nucleus. 1-phosphatidyl-1D-myo-inositol-3,4-bisphosphate 4-phosphohydrolase (EC 3.1.3.66), encoded by INPP4A or INPP4B.
- 1-phosphatidyl-1D-myo-inositol-3-phosphate + H2O → PI pool + Pi in the nucleus. 1-Phosphatidyl-1D-myo-inositol 3-phosphate 3-phosphohydrolase (EC 3.1.3.64, 3.1.3.67), encoded by MTM1.
- ATP + PI pool → 1-phosphatidyl-1D-myo-inositol-3-phosphate + ADP + H+ in the nucleus. ATP:1-phosphatidyl-1D-myo-inositol 3-phosphotransferase (EC 2.7.1.137), encoded by PIK3C3.
- 1-phosphatidyl-1D-myo-inositol-3-phosphate + ATP → 1-phosphatidyl-1D-myo-inositol-3,4-bisphosphate + ADP + H+ in the nucleus. 1-phosphatidyl-1D-myo-inositol-3-phosphate phosphorylation (EC 2.7.1.68), encoded by PIP5K1B or PIP5K1A or PIP5KL1 or PIP5K1C.
- 1-phosphatidyl-1D-myo-inositol-3,4-bisphosphate + ATP → ADP + H+ + phosphatidylinositol-3,4,5-trisphosphate in the nucleus. 1-phosphatidyl-1D-myo-inositol-3,4-bisphosphate phosphorylation (EC 2.7.1.68), encoded by PIP5K1B or PIP5K1A or PIP5KL1.
- ATP + PI pool → 1-phosphatidyl-1D-myo-inositol-4-phosphate + ADP + H+ in the nucleus. ATP:1-Phosphatidyl-1D-myo-inositol 4-phosphotransferase (EC 2.7.1.67), encoded by PI4K2B or PI4KB or PI4K2A or PI4KA.
- 1-phosphatidyl-1D-myo-inositol-4-phosphate + H2O → PI pool + Pi in the nucleus. ATP:1-Phosphatidyl-1D-myo-inositol 4-phosphotransferase, no gene assigned.
- ATP + PI pool → 1-phosphatidyl-1D-myo-inositol-5-phosphate + ADP + H+ in the nucleus. PI pool phosphorylation (EC 2.7.1.68), encoded by PIP5K1B or PIP5K1A or PIP5KL1 or PIP5K1C.
- 1-phosphatidyl-1D-myo-inositol-5-phosphate + ATP → ADP + H+ + phosphatidylinositol-4,5-bisphosphate in the nucleus. ATP:1-phosphatidyl-1D-myo-inositol-5-phosphate 4-phosphotransferase (EC 2.7.1.149), encoded by PIP4K2A or PIP4K2C or PIP4K2B.
- H2O + phosphatidylinositol-4,5-bisphosphate → 1-phosphatidyl-1D-myo-inositol-4-phosphate + Pi in the nucleus. Phosphatidyl-myo-inositol-4,5-bisphosphate 4-phosphohydrolase (EC 3.1.3.36), encoded by SYNJ2 or OCRL or INPP5E or SYNJ1 or INPP5B.
- 1-phosphatidyl-1D-myo-inositol-4-phosphate + ATP → ADP + H+ + phosphatidylinositol-4,5-bisphosphate in the nucleus. ATP:1-phosphatidyl-1D-myo-inositol-4-phosphate 5-phosphotransferase (EC 2.7.1.68), encoded by PIP5K1B or PIP5K1A or PIP5KL1 or PIP5K1C.
- H2O + phosphatidylinositol-4,5-bisphosphate → 1,2-diacylglycerol-LD-PI pool + D-myo-inositol-1,4,5-trisphosphate + H+ in the nucleus. 1-Phosphatidyl-1D-myo-inositol-4,5-bisphosphate inositoltrisphosphohydrolase (EC 3.1.4.11), encoded by PLCB4 or PLCD4 or PLCG1 or PLCB2 or PLCE1 or PLCZ1 or PLCB3 or PLCD3 or PLCB1 or PLCD1 or PLCG2.
- 1-phosphatidyl-1D-myo-inositol-4-phosphate + H2O → 1,2-diacylglycerol-LD-PI pool + 1D-myo-inositol-1,4-bisphosphate + H+ in the nucleus. phospholipase C beta (1-phosphatidyl-1D-myo-inositol-4-phosphate) (EC 3.1.4.11), encoded by PLCB1.
- H2O + PI pool → 1,2-diacylglycerol-LD-PI pool + H+ + inositol-1-phosphate in the nucleus. phospholipase C beta (PI pool) (EC 3.1.4.11), encoded by PLCB1.